# Biosynthesis of amino acids - Paramuribaculum intestinale
KEGG pathway pii01230
Organism: Paramuribaculum intestinale (Prokaryotes > Bacteria > Bacteroidota > Paramuribaculum)
Derived from the reference map by orthology, which does not show that the pathway is active here.
Only part of this genome's gene assignments is listed here.
Class: Pathway map

This map presents a modular architecture of the biosynthesis pathways of twenty amino acids, which may be viewed as consisting of the core part and its extensions. The core part is the KEGG module for conversion of three-carbon compounds from glyceraldehyde-3P to pyruvate, together with the pathways around serine and glycine. This KEGG module is the most conserved one in the KEGG MODULE database and is found in almost all the completely sequenced genomes. The extensions are the pathways containing the reaction modules RM001, RM033, RM032, and RM002 for biosynthesis of branched-chain amino acids (left) and basic amino acids (bottom), and the pathways for biosynthesis of histidine and aromatic amino acids (top right). It is interesting to note that the so-called essential amino acids that cannot be synthesized in human and other organisms generally appear in these extensions. Furthermore, the bottom extension of basic amino acids appears to be most divergent containing multiple pathways for lysine biosynthesis and multiple gene sets for arginine biosynthesis.

Valine/isoleucine biosynthesis, pyruvate => valine / 2-oxobutanoate => isoleucine (module M00019, complete in this genome)
Step 1: Pyruvate => (S)-2-Acetolactate. (S)-2-Acetolactate + CO2 <=> 2 Pyruvate (R00226, EC 2.2.1.6). Catalysed by acetolactate synthase I/II/III large subunit: ilvB (NF347_03830); acetolactate synthase I/III small subunit: ilvN (NF347_03835).
Step 2: (S)-2-Acetolactate <=> 3-Hydroxy-3-methyl-2-oxobutanoic acid (R05071, EC 1.1.1.86). Catalysed by ketol-acid reductoisomerase: ilvC (NF347_03845).
Step 3: 3-Hydroxy-3-methyl-2-oxobutanoic acid => (R)-2,3-Dihydroxy-3-methylbutanoate. (R)-2,3-Dihydroxy-3-methylbutanoate + NADP+ <=> 3-Hydroxy-3-methyl-2-oxobutanoic acid + NADPH + H+ (R04440, EC 1.1.1.86). Catalysed by ketol-acid reductoisomerase: ilvC.
Alternative to steps 2-3: (S)-2-Acetolactate => (R)-2,3-Dihydroxy-3-methylbutanoate. (R)-2,3-Dihydroxy-3-methylbutanoate + NADP+ <=> (S)-2-Acetolactate + NADPH + H+ (R04439, EC 1.1.1.86). Catalysed by ketol-acid reductoisomerase: ilvC.
Step 4: (R)-2,3-Dihydroxy-3-methylbutanoate => 3-Methyl-2-oxobutanoic acid. (R)-2,3-Dihydroxy-3-methylbutanoate <=> 3-Methyl-2-oxobutanoic acid + H2O (R04441, EC 4.2.1.9). Catalysed by dihydroxy-acid dehydratase: ilvD (NF347_03825).
Step 5: 3-Methyl-2-oxobutanoic acid <=> L-Valine. L-Valine + 2-Oxoglutarate <=> 3-Methyl-2-oxobutanoic acid + L-Glutamate (R01214, EC 2.6.1.42). Catalysed by branched-chain amino acid aminotransferase: NF347_04735.
Step 6: New starting compound: 2-Oxobutanoate => (S)-2-Aceto-2-hydroxybutanoate. Pyruvate + 2-Oxobutanoate <=> (S)-2-Aceto-2-hydroxybutanoate + CO2 (R08648, EC 2.2.1.6). Catalysed by acetolactate synthase I/II/III large subunit: ilvB; acetolactate synthase I/III small subunit: ilvN.
Step 7: (S)-2-Aceto-2-hydroxybutanoate <=> (R)-3-Hydroxy-3-methyl-2-oxopentanoate (R05069, EC 1.1.1.86). Catalysed by ketol-acid reductoisomerase: ilvC.
Step 8: (R)-3-Hydroxy-3-methyl-2-oxopentanoate => (R)-2,3-Dihydroxy-3-methylpentanoate. (R)-2,3-Dihydroxy-3-methylpentanoate + NADP+ <=> (R)-3-Hydroxy-3-methyl-2-oxopentanoate + NADPH + H+ (R05068, EC 1.1.1.86). Catalysed by ketol-acid reductoisomerase: ilvC.
Step 9: (R)-2,3-Dihydroxy-3-methylpentanoate => (S)-3-Methyl-2-oxopentanoic acid. (R)-2,3-Dihydroxy-3-methylpentanoate <=> (S)-3-Methyl-2-oxopentanoic acid + H2O (R05070, EC 4.2.1.9). Catalysed by dihydroxy-acid dehydratase: ilvD.
Step 10: (S)-3-Methyl-2-oxopentanoic acid <=> L-Isoleucine. L-Isoleucine + 2-Oxoglutarate <=> (S)-3-Methyl-2-oxopentanoic acid + L-Glutamate (R02199, EC 2.6.1.42). Catalysed by branched-chain amino acid aminotransferase: NF347_04735.

Lysine biosynthesis, DAP aminotransferase pathway, aspartate => lysine (module M00527, complete in this genome)
Step 1: L-Aspartate => 4-Phospho-L-aspartate. ATP + L-Aspartate <=> ADP + 4-Phospho-L-aspartate (R00480, EC 2.7.2.4). Catalysed by aspartate kinase: NF347_05565; bifunctional aspartokinase / homoserine dehydrogenase 1: thrA (NF347_05370).
Step 2: 4-Phospho-L-aspartate => L-Aspartate 4-semialdehyde. L-Aspartate 4-semialdehyde + Orthophosphate + NADP+ <=> 4-Phospho-L-aspartate + NADPH + H+ (R02291, EC 1.2.1.11). Catalysed by aspartate-semialdehyde dehydrogenase: NF347_12625.
Step 3: L-Aspartate 4-semialdehyde => (2S,4S)-4-Hydroxy-2,3,4,5-tetrahydrodipicolinate. L-Aspartate 4-semialdehyde + Pyruvate <=> (2S,4S)-4-Hydroxy-2,3,4,5-tetrahydrodipicolinate + H2O (R10147, EC 4.3.3.7). Catalysed by 4-hydroxy-tetrahydrodipicolinate synthase: dapA (NF347_04520).
Step 4: (2S,4S)-4-Hydroxy-2,3,4,5-tetrahydrodipicolinate => 2,3,4,5-Tetrahydrodipicolinate. 2,3,4,5-Tetrahydrodipicolinate + NAD+ + H2O <=> (2S,4S)-4-Hydroxy-2,3,4,5-tetrahydrodipicolinate + NADH + H+ (R04198, EC 1.17.1.8). Catalysed by 4-hydroxy-tetrahydrodipicolinate reductase: NF347_11335. Alternatively: 2,3,4,5-Tetrahydrodipicolinate + NADP+ + H2O <=> (2S,4S)-4-Hydroxy-2,3,4,5-tetrahydrodipicolinate + NADPH + H+ (R04199, EC 1.17.1.8). Catalysed by 4-hydroxy-tetrahydrodipicolinate reductase: NF347_11335.
Step 5: 2,3,4,5-Tetrahydrodipicolinate => LL-2,6-Diaminoheptanedioate. LL-2,6-Diaminoheptanedioate + 2-Oxoglutarate <=> 2,3,4,5-Tetrahydrodipicolinate + L-Glutamate + H2O (R07613, EC 2.6.1.83). Catalysed by LL-diaminopimelate aminotransferase: NF347_04255, NF347_10720.
Step 6: LL-2,6-Diaminoheptanedioate <=> meso-2,6-Diaminoheptanedioate (R02735, EC 5.1.1.7). Catalysed by diaminopimelate epimerase: dapF (NF347_10715).
Step 7: meso-2,6-Diaminoheptanedioate => L-Lysine. meso-2,6-Diaminoheptanedioate <=> L-Lysine + CO2 (R00451, EC 4.1.1.20). Catalysed by diaminopimelate decarboxylase: lysA (NF347_05560).

Glycolysis, core module involving three-carbon compounds (module M00002, complete in this genome)
Step 1: Glycerone phosphate <=> D-Glyceraldehyde 3-phosphate. D-Glyceraldehyde 3-phosphate <=> Glycerone phosphate (R01015, EC 5.3.1.1). Catalysed by triosephosphate isomerase (TIM): tpiA (NF347_06595).
Step 2: D-Glyceraldehyde 3-phosphate <=> 3-Phospho-D-glyceroyl phosphate. D-Glyceraldehyde 3-phosphate + Orthophosphate + NAD+ <=> 3-Phospho-D-glyceroyl phosphate + NADH + H+ (R01061, EC 1.2.1.12). Catalysed by glyceraldehyde 3-phosphate dehydrogenase (phosphorylating): gap (NF347_12165).
Step 3: 3-Phospho-D-glyceroyl phosphate <=> 3-Phospho-D-glycerate. ATP + 3-Phospho-D-glycerate <=> ADP + 3-Phospho-D-glyceroyl phosphate (R01512, EC 2.7.2.3). Catalysed by phosphoglycerate kinase: NF347_05605.
Step 4: 3-Phospho-D-glycerate <=> 2-Phospho-D-glycerate. 2-Phospho-D-glycerate <=> 3-Phospho-D-glycerate (R01518, EC 5.4.2.11, 5.4.2.12). Catalysed by 2,3-bisphosphoglycerate-dependent phosphoglycerate mutase: gpmA (NF347_00050); 2,3-bisphosphoglycerate-independent phosphoglycerate mutase: gpmI (NF347_06280); 2,3-bisphosphoglycerate-independent phosphoglycerate mutase: NF347_05365.
Step 5: 2-Phospho-D-glycerate <=> Phosphoenolpyruvate. 2-Phospho-D-glycerate <=> Phosphoenolpyruvate + H2O (R00658, EC 4.2.1.11). Catalysed by enolase 1/2/3: eno (NF347_12805).
Step 6: Phosphoenolpyruvate => Pyruvate. ATP + Pyruvate <=> ADP + Phosphoenolpyruvate (R00200, EC 2.7.1.40). Catalysed by pyruvate kinase: pyk (NF347_11900).

Serine biosynthesis, glycerate-3P => serine (module M00020, complete in this genome)
Step 1: 3-Phospho-D-glycerate <=> 3-Phosphonooxypyruvate. 3-Phospho-D-glycerate + NAD+ <=> 3-Phosphonooxypyruvate + NADH + H+ (R01513, EC 1.1.1.95). Catalysed by D-3-phosphoglycerate dehydrogenase / 2-oxoglutarate reductase: NF347_06925.
Step 2: 3-Phosphonooxypyruvate <=> O-Phospho-L-serine. O-Phospho-L-serine + 2-Oxoglutarate <=> 3-Phosphonooxypyruvate + L-Glutamate (R04173, EC 2.6.1.52). Catalysed by phosphoserine aminotransferase: serC (NF347_06930).
Step 3: O-Phospho-L-serine => L-Serine. O-Phospho-L-serine + H2O <=> L-Serine + Orthophosphate (R00582, EC 3.1.3.3). Catalysed by phosphoserine phosphatase: serB (NF347_06885).

Cysteine biosynthesis, serine => cysteine (module M00021, complete in this genome)
Step 1: L-Serine => O-Acetyl-L-serine. L-Serine + Acetyl-CoA <=> O-Acetyl-L-serine + CoA (R00586, EC 2.3.1.30). Catalysed by serine O-acetyltransferase: NF347_07415, NF347_11310.
Step 2: O-Acetyl-L-serine + Hydrogen sulfide => L-Cysteine. O-Acetyl-L-serine + Hydrogen sulfide <=> L-Cysteine + Acetate (R00897, EC 2.5.1.47). Catalysed by cysteine synthase: cysK (NF347_06210).

Methionine biosynthesis, aspartate => homoserine => methionine (module M00017, partly present)
Step 1: L-Aspartate => 4-Phospho-L-aspartate. Reaction R00480 (NF347_05565, thrA), as in step 1 of module M00527.
Step 2: 4-Phospho-L-aspartate => L-Aspartate 4-semialdehyde. Reaction R02291 (NF347_12625), as in step 2 of module M00527.
Step 3: L-Aspartate 4-semialdehyde => L-Homoserine. L-Homoserine + NAD+ <=> L-Aspartate 4-semialdehyde + NADH + H+ (R01773, EC 1.1.1.3). Catalysed by bifunctional aspartokinase / homoserine dehydrogenase 1: thrA. Alternatively: L-Homoserine + NADP+ <=> L-Aspartate 4-semialdehyde + NADPH + H+ (R01775, EC 1.1.1.3). Catalysed by bifunctional aspartokinase / homoserine dehydrogenase 1: thrA.
Step 4: L-Homoserine => O-Succinyl-L-homoserine. Succinyl-CoA + L-Homoserine <=> CoA + O-Succinyl-L-homoserine (R01777, EC 2.3.1.46). Catalysed by homoserine O-succinyltransferase/O-acetyltransferase: NF347_00255.
Step 5: O-Succinyl-L-homoserine => L-Cystathionine. Reaction R03260.
Step 6: From the product of step 3: L-Homoserine => O-Phospho-L-homoserine. Reaction R01771.
Step 7: O-Phospho-L-homoserine => L-Cystathionine. Reaction R13363.
Step 8: L-Cystathionine => L-Homocysteine. L-Cystathionine + H2O <=> L-Homocysteine + Ammonia + Pyruvate (R01286, EC 4.4.1.13). Catalysed by cysteine-S-conjugate beta-lyase: NF347_12205.
Step 9: L-Homocysteine => L-Methionine. 5-Methyltetrahydrofolate + L-Homocysteine <=> Tetrahydrofolate + L-Methionine (R00946, EC 2.1.1.13). Catalysed by 5-methyltetrahydrofolate--homocysteine methyltransferase: metH (NF347_13575).

Histidine biosynthesis, PRPP => histidine (module M00026, partly present)
Step 1: 5-Phospho-alpha-D-ribose 1-diphosphate => 1-(5-Phospho-D-ribosyl)-ATP. 1-(5-Phospho-D-ribosyl)-ATP + Diphosphate <=> ATP + 5-Phospho-alpha-D-ribose 1-diphosphate (R01071, EC 2.4.2.17). Catalysed by ATP phosphoribosyltransferase: hisG (NF347_09310).
Step 2: 1-(5-Phospho-D-ribosyl)-ATP => Phosphoribosyl-AMP. 1-(5-Phospho-D-ribosyl)-ATP + H2O <=> Phosphoribosyl-AMP + Diphosphate (R04035, EC 3.6.1.31). Catalysed by phosphoribosyl-AMP cyclohydrolase / phosphoribosyl-ATP pyrophosphohydrolase: hisIE (NF347_09345).
Step 3: Phosphoribosyl-AMP => 5-(5-Phospho-D-ribosylaminoformimino)-1-(5-phosphoribosyl)-imidazole-4-carboxamide. Phosphoribosyl-AMP + H2O <=> 5-(5-Phospho-D-ribosylaminoformimino)-1-(5-phosphoribosyl)-imidazole-4-carboxamide (R04037, EC 3.5.4.19). Catalysed by phosphoribosyl-AMP cyclohydrolase / phosphoribosyl-ATP pyrophosphohydrolase: hisIE.
Step 4: 5-(5-Phospho-D-ribosylaminoformimino)-1-(5-phosphoribosyl)-imidazole-4-carboxamide <=> N-(5'-Phospho-D-1'-ribulosylformimino)-5-amino-1-(5''-phospho-D-ribosyl)-4-imidazolecarboxamide (R04640, EC 5.3.1.16). Catalysed by phosphoribosylformimino-5-aminoimidazole carboxamide ribotide isomerase: hisA (NF347_09335).
Step 5: N-(5'-Phospho-D-1'-ribulosylformimino)-5-amino-1-(5''-phospho-D-ribosyl)-4-imidazolecarboxamide => D-erythro-1-(Imidazol-4-yl)glycerol 3-phosphate. N-(5'-Phospho-D-1'-ribulosylformimino)-5-amino-1-(5''-phospho-D-ribosyl)-4-imidazolecarboxamide + L-Glutamine <=> D-erythro-1-(Imidazol-4-yl)glycerol 3-phosphate + 1-(5'-Phosphoribosyl)-5-amino-4-imidazolecarboxamide + L-Glutamate (R04558, EC 4.3.2.10). Catalysed by imidazole glycerol-phosphate synthase subunit HisF: hisF (NF347_09340); imidazole glycerol-phosphate synthase subunit HisH: hisH (NF347_09330).
Step 6: D-erythro-1-(Imidazol-4-yl)glycerol 3-phosphate => 3-(Imidazol-4-yl)-2-oxopropyl phosphate. Reaction R03457.
Step 7: 3-(Imidazol-4-yl)-2-oxopropyl phosphate => L-Histidinol phosphate. Reaction R03243.
Step 8: L-Histidinol phosphate => L-Histidinol. L-Histidinol phosphate + H2O <=> L-Histidinol + Orthophosphate (R03013, EC 3.1.3.15). Catalysed by histidinol-phosphatase (PHP family): NF347_03885.
Step 9: L-Histidinol => L-Histidinal. L-Histidinol + NAD+ <=> L-Histidinal + NADH + H+ (R03012, EC 1.1.1.23). Catalysed by histidinol dehydrogenase: hisD (NF347_09315).
Step 10: L-Histidinal => L-Histidine. L-Histidinal + H2O + NAD+ <=> L-Histidine + NADH + H+ (R01163, EC 1.1.1.23). Catalysed by histidinol dehydrogenase: hisD.

Arginine biosynthesis, glutamate => acetylcitrulline => arginine (module M00845, partly present)
Step 1: L-Glutamate => N-Acetyl-L-glutamate. Reaction R00259.
Step 2: N-Acetyl-L-glutamate => N-Acetyl-L-glutamate 5-phosphate. ATP + N-Acetyl-L-glutamate <=> ADP + N-Acetyl-L-glutamate 5-phosphate (R02649, EC 2.7.2.8). Catalysed by acetylglutamate kinase: argB (NF347_13360).
Step 3: N-Acetyl-L-glutamate 5-phosphate => N-Acetyl-L-glutamate 5-semialdehyde. N-Acetyl-L-glutamate 5-semialdehyde + Orthophosphate + NADP+ <=> N-Acetyl-L-glutamate 5-phosphate + NADPH + H+ (R03443, EC 1.2.1.38). Catalysed by N-acetyl-gamma-glutamyl-phosphate reductase: NF347_09535, argC (NF347_13375).
Step 4: N-Acetyl-L-glutamate 5-semialdehyde => N-Acetylornithine. N-Acetylornithine + 2-Oxoglutarate <=> N-Acetyl-L-glutamate 5-semialdehyde + L-Glutamate (R02283, EC 2.6.1.11). Catalysed by acetylornithine/N-succinyldiaminopimelate aminotransferase: NF347_13370.
Step 5: N-Acetylornithine + Carbamoyl phosphate => N-Acetyl-L-citrulline. Reaction R07245.
Step 6: N-Acetyl-L-citrulline => L-Citrulline. N-Acetyl-L-citrulline + H2O <=> Acetate + L-Citrulline (R09107, EC 3.5.1.16). Catalysed by acetylornithine deacetylase: NF347_13355.
Step 7: L-Citrulline + L-Aspartate => N-(L-Arginino)succinate. ATP + L-Citrulline + L-Aspartate <=> AMP + Diphosphate + N-(L-Arginino)succinate (R01954, EC 6.3.4.5). Catalysed by argininosuccinate synthase: NF347_13380.
Step 8: N-(L-Arginino)succinate => L-Arginine + Fumarate. N-(L-Arginino)succinate <=> Fumarate + L-Arginine (R01086, EC 4.3.2.1). Catalysed by argininosuccinate lyase: argH (NF347_13350).

Shikimate pathway, phosphoenolpyruvate + erythrose-4P => chorismate (module M00022, partly present)
Step 1: Phosphoenolpyruvate + D-Erythrose 4-phosphate => 2-Dehydro-3-deoxy-D-arabino-heptonate 7-phosphate. Reaction R01826.
Step 2: 2-Dehydro-3-deoxy-D-arabino-heptonate 7-phosphate => 3-Dehydroquinate. 2-Dehydro-3-deoxy-D-arabino-heptonate 7-phosphate <=> 3-Dehydroquinate + Orthophosphate (R03083, EC 4.2.3.4). Catalysed by 3-dehydroquinate synthase: aroB (NF347_12955).
Step 3: 3-Dehydroquinate => 3-Dehydroshikimate. 3-Dehydroquinate <=> 3-Dehydroshikimate + H2O (R03084, EC 4.2.1.10). Catalysed by 3-dehydroquinate dehydratase II: aroQ (NF347_11905).
Step 4: 3-Dehydroshikimate => Shikimate. Reaction R02413.
Step 5: Shikimate => Shikimate 3-phosphate. ATP + Shikimate <=> ADP + Shikimate 3-phosphate (R02412, EC 2.7.1.71). Catalysed by shikimate kinase: NF347_12145.
Step 6: Shikimate 3-phosphate => 5-O-(1-Carboxyvinyl)-3-phosphoshikimate. Phosphoenolpyruvate + Shikimate 3-phosphate <=> Orthophosphate + 5-O-(1-Carboxyvinyl)-3-phosphoshikimate (R03460, EC 2.5.1.19). Catalysed by 3-phosphoshikimate 1-carboxyvinyltransferase: NF347_10180.
Step 7: 5-O-(1-Carboxyvinyl)-3-phosphoshikimate => Chorismate. 5-O-(1-Carboxyvinyl)-3-phosphoshikimate <=> Chorismate + Orthophosphate (R01714, EC 4.2.3.5). Catalysed by chorismate synthase: aroC (NF347_06570).

Pentose phosphate pathway, non-oxidative phase, fructose-6P => ribose-5P (module M00007, partly present)
Step 1: D-Fructose 6-phosphate + D-Glyceraldehyde 3-phosphate <=> D-Erythrose 4-phosphate + D-Xylulose 5-phosphate (R01067, EC 2.2.1.1). Catalysed by transketolase: NF347_01350.
Step 2: D-Erythrose 4-phosphate + D-Fructose 6-phosphate <=> Sedoheptulose 7-phosphate + D-Glyceraldehyde 3-phosphate. Reaction R08575.
Step 3: Sedoheptulose 7-phosphate + D-Glyceraldehyde 3-phosphate <=> D-Ribose 5-phosphate + D-Xylulose 5-phosphate (R01641, EC 2.2.1.1). Catalysed by transketolase: NF347_01350.
Step 4: D-Xylulose 5-phosphate <=> D-Ribulose 5-phosphate. D-Ribulose 5-phosphate <=> D-Xylulose 5-phosphate (R01529, EC 5.1.3.1). Catalysed by ribulose-phosphate 3-epimerase: rpe (NF347_05850).
Step 5: D-Ribulose 5-phosphate <=> D-Ribose 5-phosphate. D-Ribose 5-phosphate <=> D-Ribulose 5-phosphate (R01056, EC 5.3.1.6). Catalysed by ribose 5-phosphate isomerase B: rpiB (NF347_08400).

Phenylalanine biosynthesis, chorismate => phenylpyruvate => phenylalanine (module M00024, partly present)
Step 1: Chorismate <=> Prephenate (R01715, EC 5.4.99.5). Catalysed by chorismate mutase: NF347_04250.
Step 2: Prephenate => Phenylpyruvate. Prephenate <=> Phenylpyruvate + H2O + CO2 (R01373, EC 4.2.1.51). Catalysed by prephenate dehydratase: NF347_04260.
Step 3: Phenylpyruvate => L-Phenylalanine. L-Phenylalanine + 2-Oxoglutarate <=> Phenylpyruvate + L-Glutamate (R00694, EC 2.6.1.1). Catalysed by aspartate aminotransferase: NF347_04680, NF347_09300.

Isoleucine biosynthesis, pyruvate => 2-oxobutanoate (module M00535, partly present)
Step 1: Pyruvate => (R)-2-Methylmalate. Reaction R07399.
Step 2: (R)-2-Methylmalate => 2-Methylmaleate. (R)-2-Methylmalate <=> 2-Methylmaleate + H2O (R03896, EC 4.2.1.35). Catalysed by 3-isopropylmalate/(R)-2-methylmalate dehydratase large subunit: leuC (NF347_06535); 3-isopropylmalate/(R)-2-methylmalate dehydratase small subunit: leuD (NF347_06530).
Step 3: 2-Methylmaleate => D-erythro-3-Methylmalate. 2-Methylmaleate + H2O <=> D-erythro-3-Methylmalate (R03898, EC 4.2.1.35). Catalysed by 3-isopropylmalate/(R)-2-methylmalate dehydratase large subunit: leuC; 3-isopropylmalate/(R)-2-methylmalate dehydratase small subunit: leuD.
Step 4: D-erythro-3-Methylmalate => 2-Oxobutanoate. 2-Oxobutanoate + CO2 + NADH + H+ <=> D-erythro-3-Methylmalate + NAD+ (R00994, EC 1.1.1.85). Catalysed by 3-isopropylmalate dehydrogenase: leuB (NF347_06525).

Cysteine biosynthesis, methionine => cysteine (module M00609, partly present)
Step 1: L-Methionine => S-Adenosyl-L-methionine. Orthophosphate + Diphosphate + S-Adenosyl-L-methionine <=> ATP + L-Methionine + H2O (R00177, EC 2.5.1.6). Catalysed by S-adenosylmethionine synthetase: metK (NF347_09570).
Step 2: S-Adenosyl-L-methionine => S-Adenosyl-L-homocysteine. Reaction R10404.
Step 3: S-Adenosyl-L-homocysteine => S-Ribosyl-L-homocysteine. S-Adenosyl-L-homocysteine + H2O <=> S-Ribosyl-L-homocysteine + Adenine (R00194, EC 3.2.2.9). Catalysed by adenosylhomocysteine nucleosidase: mtnN (NF347_05455).
Step 4: S-Ribosyl-L-homocysteine => L-Homocysteine. S-Ribosyl-L-homocysteine <=> (S)-4,5-Dihydroxypentane-2,3-dione + L-Homocysteine (R01291, EC 4.4.1.21). Catalysed by S-ribosylhomocysteine lyase: NF347_05450.
Step 5: L-Homocysteine => L-Cystathionine. Reaction R10305.
Step 6: L-Cystathionine => L-Cysteine. Reaction R01001.

Formaldehyde assimilation, ribulose monophosphate pathway (module M00345, partly present)
Step 1: D-Ribulose 5-phosphate + Formaldehyde <=> D-arabino-Hex-3-ulose 6-phosphate. Reaction R05338.
Step 2: D-arabino-Hex-3-ulose 6-phosphate <=> D-Fructose 6-phosphate. Reaction R05339.
Step 3: D-Fructose 6-phosphate <=> D-Fructose 1,6-bisphosphate. ATP + D-Fructose 6-phosphate <=> ADP + D-Fructose 1,6-bisphosphate (R00756, EC 2.7.1.11). Catalysed by 6-phosphofructokinase 1: pfkA (NF347_12575).
Step 4: D-Fructose 1,6-bisphosphate <=> D-Glyceraldehyde 3-phosphate. D-Fructose 1,6-bisphosphate <=> Glycerone phosphate + D-Glyceraldehyde 3-phosphate (R01068, EC 4.1.2.13). Catalysed by fructose-bisphosphate aldolase, class II: NF347_13595.

Further reactions
N-Succinyl-2-L-amino-6-oxoheptanedioate => N-Succinyl-LL-2,6-diaminoheptanedioate. N-Succinyl-LL-2,6-diaminoheptanedioate + 2-Oxoglutarate <=> N-Succinyl-2-L-amino-6-oxoheptanedioate + L-Glutamate (R04475, EC 2.6.1.17). Catalysed by acetylornithine/N-succinyldiaminopimelate aminotransferase: NF347_13370.
L-2-Amino-6-oxoheptanedioate => meso-2,6-Diaminoheptanedioate. meso-2,6-Diaminoheptanedioate + NADP+ + H2O <=> L-2-Amino-6-oxoheptanedioate + Ammonia + NADPH + H+ (R02755, EC 1.4.1.16). Catalysed by diaminopimelate dehydrogenase: NF347_07265.
L-Threonine => 2-Oxobutanoate. L-Threonine <=> 2-Oxobutanoate + Ammonia (R00996, EC 4.3.1.19). Catalysed by threonine dehydratase: ilvA (NF347_03630).
Indoleglycerol phosphate => L-Tryptophan. L-Serine + Indoleglycerol phosphate <=> L-Tryptophan + D-Glyceraldehyde 3-phosphate + H2O (R02722, EC 4.2.1.20). Catalysed by tryptophan synthase beta chain: NF347_13160.
N-Acetylornithine => L-Ornithine. N-Acetylornithine + H2O <=> Acetate + L-Ornithine (R00669, EC 3.5.1.16). Catalysed by acetylornithine deacetylase: NF347_13355.
3-(4-Hydroxyphenyl)pyruvate => L-Tyrosine. L-Tyrosine + 2-Oxoglutarate <=> 3-(4-Hydroxyphenyl)pyruvate + L-Glutamate (R00734, EC 2.6.1.1). Catalysed by aspartate aminotransferase: NF347_04680, NF347_09300.
L-Arogenate => L-Phenylalanine. L-Arogenate <=> L-Phenylalanine + H2O + CO2 (R00691, EC 4.2.1.51). Catalysed by prephenate dehydratase: NF347_04260.
D-Ribose 5-phosphate => 5-Phospho-alpha-D-ribose 1-diphosphate. ATP + D-Ribose 5-phosphate <=> AMP + 5-Phospho-alpha-D-ribose 1-diphosphate (R01049, EC 2.7.6.1). Catalysed by ribose-phosphate pyrophosphokinase: NF347_08930, NF347_10625.
Pyruvate => Oxaloacetate. ATP + Pyruvate + HCO3- <=> ADP + Orthophosphate + Oxaloacetate (R00344, EC 6.4.1.1). Catalysed by pyruvate carboxylase subunit B: NF347_07880.
3-Methyl-2-oxobutanoic acid => alpha-Isopropylmalate. alpha-Isopropylmalate + CoA <=> Acetyl-CoA + 3-Methyl-2-oxobutanoic acid + H2O (R01213, EC 2.3.3.13). Catalysed by 2-isopropylmalate synthase: NF347_06540.
alpha-Isopropylmalate => (2R,3S)-3-Isopropylmalate. (2R,3S)-3-Isopropylmalate <=> alpha-Isopropylmalate (R10170, EC 4.2.1.33). Catalysed by 3-isopropylmalate/(R)-2-methylmalate dehydratase large subunit: leuC; 3-isopropylmalate/(R)-2-methylmalate dehydratase small subunit: leuD.
(2R,3S)-3-Isopropylmalate => 4-Methyl-2-oxopentanoate. (2R,3S)-3-Isopropylmalate + NAD+ <=> 4-Methyl-2-oxopentanoate + CO2 + NADH + H+ (R10052, EC 1.1.1.85). Catalysed by 3-isopropylmalate dehydrogenase: leuB.
L-Aspartate <=> Oxaloacetate. L-Aspartate + 2-Oxoglutarate <=> Oxaloacetate + L-Glutamate (R00355, EC 2.6.1.1). Catalysed by aspartate aminotransferase: NF347_04680, NF347_09300.
L-Aspartate => L-Alanine. L-Aspartate <=> L-Alanine + CO2 (R00397, EC 4.1.1.12). Catalysed by aspartate 4-decarboxylase: NF347_11970.
L-Aspartate => L-Asparagine. ATP + L-Aspartate + Ammonia <=> AMP + Diphosphate + L-Asparagine (R00483, EC 6.3.1.1). Catalysed by aspartate--ammonia ligase: asnA (NF347_12135).
L-Glutamate => L-Glutamine. ATP + L-Glutamate + Ammonia <=> ADP + Orthophosphate + L-Glutamine (R00253, EC 6.3.1.2). Catalysed by glutamine synthetase: NF347_10725.
L-Glutamine => L-Glutamate. 2 L-Glutamate + NADP+ <=> L-Glutamine + 2-Oxoglutarate + NADPH + H+ (R00114, EC 1.4.1.13). Catalysed by glutamate synthase (NADPH) small chain: NF347_08565, gltA (NF347_08985).
Glycine <=> L-Serine. 5,10-Methylenetetrahydrofolate + Glycine + H2O <=> Tetrahydrofolate + L-Serine (R00945, EC 2.1.2.1). Catalysed by glycine hydroxymethyltransferase: NF347_04560.
L-Serine => Pyruvate. L-Serine <=> Pyruvate + Ammonia (R00220, EC 4.3.1.17, 4.3.1.19). Catalysed by L-serine dehydratase: NF347_09580; threonine dehydratase: ilvA.
O-Phospho-L-serine => L-Cysteine. O-Phospho-L-serine + Hydrogen sulfide <=> L-Cysteine + Orthophosphate (R07274, EC 2.5.1.47). Catalysed by cysteine synthase: cysK.
L-Histidinol => L-Histidine. L-Histidinol + 2 NAD+ + H2O <=> L-Histidine + 2 NADH + 2 H+ (R01158, EC 1.1.1.23). Catalysed by histidinol dehydrogenase: hisD.
L-Leucine <=> 4-Methyl-2-oxopentanoate. L-Leucine + 2-Oxoglutarate <=> 4-Methyl-2-oxopentanoate + L-Glutamate (R01090, EC 2.6.1.42). Catalysed by branched-chain amino acid aminotransferase: NF347_04735.

Modules complete in this genome
Lysine biosynthesis, DAP dehydrogenase pathway, aspartate => lysine (M00526)
Lysine biosynthesis, DAP aminotransferase pathway, aspartate => lysine (M00527)
Valine/isoleucine biosynthesis, pyruvate => valine / 2-oxobutanoate => isoleucine (M00019)
Serine biosynthesis, glycerate-3P => serine (M00020)
Cysteine biosynthesis, serine => cysteine (M00021)
Glycolysis, core module involving three-carbon compounds (M00002)
PRPP biosynthesis, ribose-5P => PRPP (M00005)
Isoleucine biosynthesis, threonine => 2-oxobutanoate => isoleucine (M00570)
Leucine biosynthesis, 2-oxoisovalerate => 2-oxoisocaproate (M00432)
